AGORA2 Sarcina nov ERR171255: Propanoate metabolism
Organism: Sarcina nov ERR171255
4 reactions and 7 genes.

- (S)-propane-1,2-diol -> H2O + Propanal in the cytosol. S Propane 1 2 diol dehydratase (EC 4.2.1.28), encoded by ERR171255.contigs.RAST.CDS.1857 or ERR171255.contigs.RAST.CDS.1859 or ERR171255.contigs.RAST.CDS.1858. MetaNetX MNXR7633.
- 2-Oxobutanoate + CoA -> Formate + Propanoyl-CoA in the cytosol. 2-Oxobutanoate formate lyase (EC 2.3.1.54), encoded by ERR171255.contigs.RAST.CDS.1386. MetaNetX MNXR3938.
- phosphate + Propanoyl-CoA -> CoA + Propanoyl phosphate in the cytosol. Phosphate acetyltransferase (EC 2.3.1.8), encoded by ERR171255.contigs.RAST.CDS.2606. MetaNetX MNXR4501.
- ADP + Propanoyl phosphate <-> ATP + Propionate in the cytosol. Propionate kinase (EC 2.7.2.1), encoded by ERR171255.contigs.RAST.CDS.2607 or ERR171255.contigs.RAST.CDS.670. MetaNetX MNXR4375.

Genes: ERR171255.contigs.RAST.CDS.1857, ERR171255.contigs.RAST.CDS.1859, ERR171255.contigs.RAST.CDS.1858, ERR171255.contigs.RAST.CDS.1386, ERR171255.contigs.RAST.CDS.2607, ERR171255.contigs.RAST.CDS.670, ERR171255.contigs.RAST.CDS.2606